AGORA2 Escherichia coli DEC7A: Xenobiotics metabolism
Organism: Escherichia coli DEC7A
35 reactions and 43 genes.

reaction | equation | compartment | EC | gene rule | PMID
AMMCL: 2-Aryl-2-methylmalonate carboxy-lyase | 2-Aryl-2-methylmalonate + H+ <=> 2-Arylpropionate + CO2 | cytosol | - | ECDEC7A_RS10450 or WP_001283499.1 | -
APOR: alcophosphamide:NAD+ oxidoreductase | Aldophosphamide + H+ + NADH <=> Alcophosphamide + NAD+ | cytosol | - | ECDEC7A_RS20485 or WP_000737352.1 or ECDEC7A_RS15125 or WP_000855625.1 or WP_001385012.1 or ECDEC7A_RS16075 or ECDEC7A_RS29220 or ECDEC7A_RS04155 or ECDEC7A_RS00375 | -
CBZALDDH: 2-carboxybenzaldehyde dehydrogenase | H2O + NAD+ + o-Formylbenzoic acid <=> 2 H+ + NADH + Phthalate | cytosol | - | WP_000799956.1 or WP_001289162.1 or ECDEC7A_RS04885 | -
CHAOR: Cyclohexylamine:oxygen oxidoreductase (deaminating) | Cyclohexylamine + H2O + O2 => Cyclohexanone + Hydrogen peroxide + Ammonium | cytosol | - | WP_001094499.1 or ECDEC7A_RS09490 | -
HCHACHL: (1-Hydroxycyclohexan-1-yl)acetyl-CoA cyclohexanone-lyase | (1-Hydroxycyclohexan-1-yl)acetyl-CoA <=> Acetyl-CoA + Cyclohexanone + H+ | cytosol | - | WP_001013499.1 or ECDEC7A_RS20360 | -
CLPOR: cis-3-Chloro-2-propene-1-ol:NAD+ oxidoreductase | cis-3-Chloro-2-propene-1-ol + NAD+ <=> cis-3-Chloroallyl aldehyde + H+ + NADH | cytosol | - | WP_000737352.1 or ECDEC7A_RS20485 or ECDEC7A_RS04155 or ECDEC7A_RS29220 or ECDEC7A_RS16075 or ECDEC7A_RS00375 or WP_000855625.1 or ECDEC7A_RS15125 or WP_001385012.1 | -
CSPRNAH: Cephalosporin-C acetylhdrolase | Cephalosporin C + H2O <=> Acetate + Deacetylcephalosporin C + H+ | cytosol | - | WP_001296987.1 | -
DCAMT: Malonyl-CoA:3,4-dichloroaniline N-malonyltransferase | 3,4-Dichloroaniline + Malonyl-CoA <=> N-(3,4-Dichlorophenyl)-malonamate + CoA | cytosol | - | WP_000187892.1 or ECDEC7A_RS15195 | -
DCMTHCL: Dichloromethane chloride-lyase (chloride-hydrolysing) | Dichloromethane + H2O <=> 2 Hydrochloric Acid + formaldehyde | cytosol | - | ECDEC7A_RS02715 or WP_000281680.1 or ECDEC7A_RS06725 | -
FALDOR: formaldehyde:NAD+ oxidoreductase (mycothiol-formylating) | formaldehyde + Mycothiol + NAD+ <=> H+ + NADH + S-Formylmycothiol | cytosol | - | WP_000799956.1 or ECDEC7A_RS04885 or WP_001289162.1 | -
DHFUAH: 5,6-dihydro-5-fluorouracil amidohydrolase | 5,6-Dihydro-5-fluorouracil + H2O <=> alpha-Fluoro-beta-ureidopropionic acid + H+ | cytosol | - | ECDEC7A_RS00900 | -
DOFCAH: 5-deoxy-5-fluorocytidine aminohydrolase | 5-Deoxy-5-fluorocytidine + H2O + H+ <=> 5-Deoxy-5-fluorouridine + Ammonium | cytosol | - | ECDEC7A_RS19545 | -
FASPIH: N-Formimino-L-aspartate iminohydrolase | H2O + N-Formimino-L-aspartate <=> N-Formyl-L-aspartate + Ammonium | cytosol | - | ECDEC7A_RS19610 | -
FDOUPT: ATP:5-fluorodeoxyuridine 5-phosphotransferase | 5-Fluorodeoxyuridine + ATP <=> 5-Fluorodeoxyuridine monophosphate + ADP | cytosol | - | WP_001173673.1 | -
FUDNPT: ATP:5-fluorouridine 5-phosphotransferase | 5-Fluorouridine + ATP <=> 5-Fluorouridine monophosphate + ADP | cytosol | - | WP_000808376.1 or ECDEC7A_RS08335 | -
FUMNPRT: 5-fluorouridine monophosphate:diphosphate phospho-alpha-D-ribosyl-transferase | 5-Fluorouracil + H+ + 5-Phospho-alpha-D-ribose 1-diphosphate <=> 5-Fluorouridine monophosphate + Diphosphate | cytosol | - | WP_000334220.1 or ECDEC7A_RS10680 | -
GEMPPT: ATP:guanidinoethyyl-methyl-phosphate phosphotransferase | ATP + Guanidinoethyl methyl phosphate <=> ADP + H+ + N-Phosphoguanidinoethyl methyl phosphate | cytosol | - | ECDEC7A_RS09865 or WP_000529576.1 | -
HBZLFCL: 4-Hydroxybenzoylformate carboxy-lyase | 4-Hydroxybenzoylformate + H+ <=> 4-Hydroxybenzaldehyde (iJN746) + CO2 | cytosol | - | ECDEC7A_RS13470 | -
HMR_7038: Trichloroethanol:NAD+ Oxidoreductase | Chloral Hydrate + H+ + NADH => Trichloroethanol + H2O + NAD+ | cytosol | 1.1.1.1 | WP_000737352.1 or ECDEC7A_RS20485 or ECDEC7A_RS29220 or ECDEC7A_RS04155 or ECDEC7A_RS16075 or ECDEC7A_RS00375 or ECDEC7A_RS15125 or WP_000855625.1 or WP_001385012.1 | -
HMSALDOR: 4-Hydroxymethylsalicylaldehyde: NAD+ Oxidoreductase | 2-Hydroxy-4-hydroxymethyl-benzaldehyde + H2O + NAD+ <=> 4-Hydroxymethylsalicylate + 2 H+ + NADH | cytosol | - | ECDEC7A_RS04885 or WP_001289162.1 or WP_000799956.1 | -
HNALDOR: 1-Hydroxy-2-naphthaldehyde: NAD+ Oxidoreductase | 1-Hydroxy-2-naphthaldehyde + H2O + NAD+ <=> 1-Hydroxy-2-naphthoate + 2 H+ + NADH | cytosol | - | WP_001289162.1 or ECDEC7A_RS04885 or WP_000799956.1 | -
HOCHCCOAH: 2-hydroxy-6-oxocyclohexane-1-carbonyl-CoA hydrolase (decyclizing) | 6-Oxo-2-hydroxycyclohexane-1-carboxyl-CoA + H2O <=> 3-Hydroxypimelyl-CoA + H+ | cytosol | - | WP_000425460.1 or WP_000419050.1 or ECDEC7A_RS20345 or ECDEC7A_RS11465 | -
HPTHOOR: 4-hydroxy-5-phenyltetrahydro-1,3-oxazin-2-one:NAD+ oxidoreductase | 4-Hydroxy-5-phenyltetrahydro-1,3-oxazin-2-one + NAD+ <=> 5-Phenyl-1,3-oxazinane-2,4-dione + H+ + NADH | cytosol | - | WP_000737352.1 or ECDEC7A_RS20485 or WP_000855625.1 or ECDEC7A_RS15125 or WP_001385012.1 or ECDEC7A_RS29220 or ECDEC7A_RS04155 or ECDEC7A_RS16075 or ECDEC7A_RS00375 | -
IPBET: 3-Isopropylbut-3-enoyl-CoA thioesterase | 3-Isopropylbut-3-enoyl-CoA + H2O <=> 3-Isopropylbut-3-enoic acid + CoA + 2 H+ | cytosol | - | WP_000419050.1 or ECDEC7A_RS20345 or ECDEC7A_RS11465 or WP_000425460.1 | -
KCHCCOAH: 2-Ketocyclohexane-1-carboxyl-CoA Hydrolase | 2-Oxocyclohexane-1-carbonyl-CoA + H2O <=> 2 H+ + Pimeloyl-CoA | cytosol | - | WP_000419050.1 or ECDEC7A_RS11465 or ECDEC7A_RS20345 or WP_000425460.1 | -
MDOCPPT: ATP:5-methyldeoxycytidine-5-phosphate phosphotransferase | ATP + Deoxy-5-methylcytidylate <=> 5-Methyldeoxycytidine diphosphate + ADP | cytosol | - | WP_000224573.1 | -
MSALDOR: 3-Methylsalicylaldehyde: NAD+ Oxidoreductase | H2O + 2-Hydroxy-3-methylbenzaldehyde + NAD+ <=> 3-Methylsalicylate + 2 H+ + NADH | cytosol | - | ECDEC7A_RS04885 or WP_001289162.1 or WP_000799956.1 | -
NPTHALDOR: 1-Naphthaldehyde: NAD+ Oxidoreductase | 1-Naphthaldehyde + H2O + NAD+ <=> alpha-Naphthoic acid + 2 H+ + NADH | cytosol | - | WP_001289162.1 or ECDEC7A_RS04885 or WP_000799956.1 | -
NPTHLTOR: 2-Naphthaldehyde: NAD+ Oxidoreductase | 2-Naphthaldehyde + H2O + NAD+ <=> beta-Naphthoic acid + 2 H+ + NADH | cytosol | - | WP_000799956.1 or WP_001289162.1 or ECDEC7A_RS04885 | -
PCNH: Penicillin hydrolase | H2O + Penicillin <=> H+ + Penicilloic acid | cytosol | - | ECDEC7A_RS00900 | -
PNCLNH: Penicillin G Hydrolase | H2O + Penicillin G => Benzylpenicilloic acid + H+ | cytosol | - | ECDEC7A_RS00900 | -
PPDMCOR: 2-phenyl-1,3-propanediol monocarbamate:NAD+ oxidoreductase | 2-Phenyl-1,3-propanediol monocarbamate + NAD+ <=> 3-Carbamoyl-2-phenylpropionaldehyde + H+ + NADH | cytosol | - | WP_001385012.1 or ECDEC7A_RS15125 or WP_000855625.1 or ECDEC7A_RS00375 or ECDEC7A_RS16075 or ECDEC7A_RS04155 or ECDEC7A_RS29220 or ECDEC7A_RS20485 or WP_000737352.1 | -
TCLPOR: trans-3-Chloro-2-propene-1-ol:NAD+ oxidoreductase | NAD+ + trans-3-Chloro-2-propene-1-ol <=> H+ + NADH + trans-3-Chloroallyl aldehyde | cytosol | - | ECDEC7A_RS15125 or WP_000855625.1 or WP_001385012.1 or ECDEC7A_RS16075 or ECDEC7A_RS04155 or ECDEC7A_RS29220 or ECDEC7A_RS00375 or ECDEC7A_RS20485 or WP_000737352.1 | -
TIMNPOR: 6-thioinosine 5-monophosphate:NAD+ oxidoreductase | 6-Thioinosine 5-monophosphate + H2O + NAD+ <=> 6-Thioxanthine 5-monophosphate + H+ + NADH | cytosol | - | WP_001299507.1 | -
VMCNPT: ATP:viomycin O-phosphotransferase | ATP + Viomycin <=> ADP + H+ + O-Phosphoviomycin | cytosol | - | ECDEC7A_RS01435 or WP_000002907.1 | -

Genes: ECDEC7A_RS10450, WP_001283499.1, ECDEC7A_RS20485, WP_000737352.1, ECDEC7A_RS15125, WP_000855625.1, WP_001385012.1, ECDEC7A_RS16075, ECDEC7A_RS29220, ECDEC7A_RS04155, ECDEC7A_RS00375, WP_000799956.1, WP_001289162.1, ECDEC7A_RS04885, WP_001094499.1, ECDEC7A_RS09490, WP_001296987.1, WP_000187892.1, ECDEC7A_RS15195, ECDEC7A_RS02715, WP_000281680.1, ECDEC7A_RS06725, ECDEC7A_RS00900, ECDEC7A_RS19545, ECDEC7A_RS19610, WP_001173673.1, WP_000808376.1, ECDEC7A_RS08335, WP_000334220.1, ECDEC7A_RS10680, ECDEC7A_RS09865, WP_000529576.1, ECDEC7A_RS13470, WP_001013499.1, ECDEC7A_RS20360, WP_000425460.1, WP_000419050.1, ECDEC7A_RS20345, ECDEC7A_RS11465, WP_000224573.1, WP_001299507.1, ECDEC7A_RS01435, WP_000002907.1